Cardiolipin Biosynthesis CL(i-14:0/16:0/i-20:0/a-21:0) (PW237612)

Organism: Homo sapiens
Category: Metabolic

Description
Cardiolipin (CL) is an important component of the inner mitochondrial membrane where it constitutes about 20% of the total lipid composition. It is essential for the optimal function of numerous enzymes that are involved in mitochondrial energy metabolism (Wikipedia). Cardiolipin biosynthesis occurs mainly in the mitochondria, but there also exists an alternative synthesis route for CDP-diacylglycerol that takes place in the endoplasmic reticulum. This second route may supplement this pathway. All membrane-localized enzymes are coloured dark green in the image. First, dihydroxyacetone phosphate (or glycerone phosphate) from glycolysis is used by the cytosolic enzyme glycerol-3-phosphate dehydrogenase [NAD(+)] to synthesize sn-glycerol 3-phosphate. Second, the mitochondrial outer membrane enzyme glycerol-3-phosphate acyltransferase esterifies an acyl-group to the sn-1 position of sn-glycerol 3-phosphate to form 1-acyl-sn-glycerol 3-phosphate (lysophosphatidic acid or LPA). Third, the enzyme 1-acyl-sn-glycerol-3-phosphate acyltransferase converts LPA into phosphatidic acid (PA or 1,2-diacyl-sn-glycerol 3-phosphate) by esterifying an acyl-group to the sn-2 position of the glycerol backbone. PA is then transferred to the inner mitochondrial membrane to continue cardiolipin synthesis. Fourth, magnesium-dependent phosphatidate cytidylyltransferase catalyzes the conversion of PA into CDP-diacylglycerol. Fifth, CDP-diacylglycerol--glycerol-3-phosphate 3-phosphatidyltransferase synthesizes phosphatidylglycerophosphate (PGP). Sixth, phosphatidylglycerophosphatase and protein-tyrosine phosphatase dephosphorylates PGP to form phosphatidylglycerol (PG). Last, cardiolipin synthase catalyzes the synthesis of cardiolipin by transferring a phosphatidyl group from a second CDP-diacylglycerol to PG. It requires a divalent metal cation cofactor.

Reactions among these elements
1. Dihydroxyacetone phosphate + NADH => Glycerol 3-phosphate + NAD; catalyst: Glycerol-3-phosphate dehydrogenase [NAD(+)], cytoplasmic (GPD1)
2. Isotetradecanoyl-CoA + Glycerol 3-phosphate => Coenzyme A + LysoPA(i-14:0/0:0); catalyst: Glycerol-3-phosphate acyltransferase (GPAM)

Proteins
Glycerol-3-phosphate dehydrogenase [NAD(+)], cytoplasmic (GPD1, P21695); 1-Acyl-sn-glycerol-3-phosphate acyltransferase epsilon (AGPAT5, Q9NUQ2); Phosphatidate cytidylyltransferase 2 (CDS2, O95674); CDP-diacylglycerol--glycerol-3-phosphate 3-phosphatidyltransferase, mitochondrial (PGS1, Q32NB8); Phosphatidylglycerophosphatase and protein-tyrosine phosphatase 1 (PTPMT1, Q8WUK0); Cardiolipin synthase (CRLS1, Q9UJA2); Glycerol-3-phosphate acyltransferase

Genes in the diagram
GPAM

Metabolites
CDP-DG(i-20:0/a-21:0); Coenzyme A; Cytidine monophosphate; Cytidine triphosphate; Dihydroxyacetone phosphate; Glycerol 3-phosphate; Hydrogen Ion; Isotetradecanoyl-CoA; LysoPA(i-14:0/0:0); NAD; NADH; PG(16:0/16:0); Phosphate; Pyrophosphate; Water

References
PMID 16678169, PMID 21173190, PMID 22409430, PMID 16460752